Exchange and demand reactions in Carnobacterium maltaromaticum
Subsystem of Carnobacterium_maltaromaticum_S41_bc36__testmultiplegenomes.RAST.fbamodel (TheMEMOLab/SalmonMicrobialGenomeAtlas_SMGA), a genome-scale metabolic model of Carnobacterium maltaromaticum. It holds 109 reactions.

Boundary reactions, extracellular_0, both ways: Urea; H+; L-methionine R-oxide; Pb; Salicin; Cd2+; GLUM; D-Fructose; Glycerol-3-phosphate; L-Glutamate; Na+; Cu2+; L-Leucine; D-Mannitol; GLCN; NH3; L-Arginine; Ornithine; Maltose; K+; Glycerol; Phosphate; L-Methionine; Citrate; Choline sulfate; Zn2+; Choline; D-Glucose; Sucrose; Dulcose; GABA; Spermidine; Ferrichrome; D-Methionine; N-Acetyl-D-glucosamine; Butyro-betaine; Gly-Cys; Ursin; Putrescine; XAN; Allantoin; Riboflavin; Sorbitol; Mg; D-Mannose; Fe2+; BET; Formate; fe3; Mn2+; Co2+; ARSENOBETAINE; L-Methionine S-oxide; Hg2+; Aminoethanol; TRHL; D-Ribose; HYXN; crotonobetaine; Sulfate; L-Isoleucine; BIOT; L-Ascorbate; O2; Uracil; L-Glutamine; L-Valine; Methanol; L-Malate; CELB; N-Acetylmuramate; Oxalate; Enterobactin; Fe-enterochlin; CO2; Methane; H2; H2O; Cbl; Thiamin; L-Phenylalanine; Folate; Pyridoxal; L-Asparagine; L-Proline; S-Adenosyl-L-methionine; L-Cysteine; L-Aspartate; L-Histidine; L-Lysine; Niacin; L-Tryptophan; L-Tyrosine; Glycine; L-Threonine; PAN; L-Serine; L-Alanine; Heme; Ethanol; Ca2+; Cl-; D-Arabinose; Myristic acid; S-Ribosylhomocysteine; 5-Aminolevulinate; 1,2-Diacyl-sn-glycerol dioctadecanoyl.

Boundary reactions, cytosol_0, both ways: 4-5-dihydroxy-2-3-pentanedione; Biomass.